Unassigned in Bacillus megaterium DSM319
Subsystem of AGORA 1.03 Bacillus megaterium DSM319, a genome-scale metabolic model of Bacillus megaterium DSM319. It holds 7 reactions and 9 genes.

1. Oxaloacetate Decarboxylase (OAADC), EC 1.1.1.38, 1.1.1.40, 4.1.1.3
   H+ + Oxaloacetate → CO2 + pyruvate  (cytosol)
   Genes: g.2568.peg.1294

2. Propanoate:CoA ligase (AMP-forming) irreversible (r0318i)
   ATP + H+ + propionate → Propinol adenylate + Diphosphate  (cytosol)
   Genes: g.2568.peg.4791

3. Propinol Adenylate:Coa Ligase (AMP-Forming) Ec:6.2.1.17 Ec:6.2.1.1 (r0220)
   Propinol adenylate + CoA ⇌ AMP + H+ + Propanoyl-CoA  (cytosol)
   Genes: g.2568.peg.4791

4. D-Glyceraldehyde:NAD+ Oxidoreductase Ec:1.2.1.3 (r0392)
   D-Glyceraldehyde + H2O + NAD+ ⇌ D-glycerate + 2 H+ + NADH  (cytosol)
   Genes: g.2568.peg.261 or g.2568.peg.2938 or g.2568.peg.1854 or g.2568.peg.1461 or g.2568.peg.1787

5. ATP:(R)-Glycerate 3-Phosphotransferase Ec:2.7.1.31 (r0339)
   ATP + D-glycerate → 3-Phospho-D-glycerate + ADP + H+  (cytosol)
   Genes: g.2568.peg.1664

6. Isocitrate:NADP+ Oxidoreductase (Decarboxylating) Ec:1.1.1.42 (r0422)
   Isocitrate + NADP+ ⇌ oxalatosuccinate(3-) + H+ + NADPH  (cytosol)
   Genes: g.2568.peg.4042

7. Oxalosuccinate:NADP+ Oxidoreductase (Decarboxylating) Ec:1.1.1.42 (r0082)
   oxalatosuccinate(3-) + H+ → 2-Oxoglutarate + CO2  (cytosol)
   Genes: g.2568.peg.4042